2702.445 (emmamglass/bacterialvaginosis_interactions), a genome-scale metabolic model of Gardnerella vaginalis: subsystems with one or two reactions
The model file names no subsystems; reactions are grouped by the subsystem or pathway that their identifiers have in BiGG, VMH, KEGG or MetaCyc, so a group may be only a fragment of its pathway.
Identifiers like rrs:RoseRS_2559 are KEGG genes, often of other species, which seem to stand in for this genome's matching genes.

D-Alanine metabolism
- L-Alanine ⇌ D-Alanine in the cytosol. ALAR (EC 5.1.1.1), encoded by rrs:RoseRS_2559.

Chloroalkane and chloroalkene degradation
- Ethyne + H2O + ATP + H+ + Reducedferredoxin ⇌ Ethylene + ADP + Phosphate + Oxidizedferredoxin in the cytosol. Reduced Ferredoxin:Acetylene Oxidoreductase (Atp-Hydrolysing) (EC 1.18.6.1), encoded by cyp:PCC8801_1785 or mmob:F6R98_04795.
- cis-3-Chloro-2-propene-1-ol + NAD ⇌ cis-3-Chloroallyl aldehyde + NADH + H+ in the cytosol. cis-3-Chloro-2-propene-1-ol:NAD+ oxidoreductase (EC 1.1.1.1), encoded by gvh:HMPREF9231_0240 or gvg:HMPREF0421_20841.

Butirosin and neomycin biosynthesis
- FMN + NADPH + H+ ⇌ FMNH2 + NADP in the cytosol. FMN reductase (EC 1.5.1.-, 1.5.1.29, 1.5.1.38), encoded by gvh:HMPREF9231_0112.

Drug metabolism - other enzymes
- 6-Thioinosine 5'-monophosphate + H2O + NAD ⇌ 6-Thioxanthine 5'-monophosphate + NADH + H+ in the cytosol. 6-thioinosine 5'-monophosphate:NAD+ oxidoreductase (EC 1.1.1.205), encoded by gvg:HMPREF0421_20943 or gvh:HMPREF9231_0768.

Biosynthesis of ansamycins
- ribose-5-phosphate + Aminofructose 6-phosphate ⇌ Iminoerythrose 4-phosphate + Sedoheptulose7-phosphate in the cytosol. 1-deoxy-1-imino-D-erythrose 4-phosphate synthase (EC 2.2.1.1), encoded by gvg:HMPREF0421_20791 or apv:Apar_0129.

Carbon fixation in photosynthetic organisms
- D-fructose-6-phosphate + Glyceraldehyde3-phosphate ⇌ D-Erythrose4-phosphate + D-Xylulose5-phosphate in the cytosol. Transketolase, Putative (EC 2.2.1.1), encoded by gvg:HMPREF0421_20791 or apv:Apar_0129.
- Glycerone-phosphate + D-Erythrose4-phosphate ⇌ Sedoheptulose 1,7-bisphosphate in the cytosol. Sedoheptulose 1,7-Bisphosphate D-Glyceraldehyde-3-Phosphate-Lyase (EC 4.1.2.-, 4.1.2.13), encoded by gvg:HMPREF0421_20056.

cyanate degradation
- H+ + H2CO3 ⇌ H2O + CO2 in the cytosol. Carbonic acid hydro-lyase (EC 4.2.1.1), encoded by gvh:HMPREF9231_0030.

superpathway of seleno-compound metabolism
- O-Acetyl-L-serine + Selenide ⇌ Selenocysteine + Acetate in the cytosol. O3-Acetyl-L-serine acetate-lyase (adding hydrogen sulfide) (EC 2.5.1.47), encoded by pfla:Pflav_073950.

Methane metabolism
- Glycerone-phosphate + Glyceraldehyde3-phosphate ⇌ D-fructose-1,6-bisphosphate in the cytosol. Fructose-Bisphosphate Aldolase, Putative (EC 4.1.2.13), encoded by gvg:HMPREF0421_20056.
- CO2 + 3 H+ + Reducedferredoxin ⇌ CO + H2O + Oxidizedferredoxin in the cytosol. carbon-monoxide,water:ferredoxin oxidoreductase (EC 1.2.7.4), encoded by cthm:CFE_0172.

Limonene and pinene degradation
- (4S,7R)-4-Isopropenyl-7-methyl-2-oxo-oxepanone + H2O → (3S)-6-Hydroxy-3-isopropenyl-heptanoate + H+ in the cytosol. 4-isopropenyl-7-methyloxepan-2-one lactonohydrolase (EC 3.1.1.83), encoded by lmoi:VV02_08280.

Caprolactam degradation
- 2-Oxepanone + H2O → 6-Hydroxyhexanoate + H+ in the cytosol. epsilon-Caprolactone lactonohydrolase (EC 3.1.1.-, 3.1.1.17), encoded by lmoi:VV02_08280.

molybdenum cofactor biosynthesis
- Molybdate + 5'-O-{[({[(5aR,8R,9aR)-2-amino-4-oxo-6-sulfanyl-7-sulfido-3,5,5a,8,9a,10-hexahydro-4H-pyrano[3,2-g]pteridin-8-yl]methoxy}phosphinato)oxy]phosphinato}adenosine + H+ ⇌ Mo-molybdopterin + H2O + AMP in the cytosol. Adenylyl-Molybdopterin:Molybdate Molybdate Transferase (Amp-Forming) (EC 2.10.1.1), encoded by iva:Isova_2221 or aai:AARI_04680.

Glycosphingolipid biosynthesis - ganglio series
- GM2 + H2O ⇌ N-Acetyl-beta-D-galactosamine + GM3 in the cytosol. N-Acetyl-D-galactosaminyl-(N-acetylneuraminyl)-D-galactosyl-D- glucosylceramide N-acetylhexosaminohydrolase (EC 3.2.1.52), encoded by acel:acsn021_26320 or gdj:Gdia_1396.

Naphthalene degradation
- (2-Naphthyl)methanol + NAD ⇌ 2-Naphthaldehyde + NADH + H+ in the cytosol. Alcohol:Nad+ Oxidoreductase (EC 1.1.1.1), encoded by gvh:HMPREF9231_0240 or gvg:HMPREF0421_20841.
- 1-Naphthalenemethanol + NAD ⇌ 1-Naphthaldehyde + NADH + H+ in the cytosol. 1-Hydroxymethylnaphthalene:Nad+ Oxidoreductase (EC 1.1.1.1), encoded by gvh:HMPREF9231_0240 or gvg:HMPREF0421_20841.

Fatty Acid Degradation
- 1-Alcohol + NAD ⇌ RCHO + NADH + H+ in the cytosol. primary_alcohol:NAD+ oxidoreductase (EC 1.1.1.1, 1.1.1.71), encoded by gvh:HMPREF9231_0240 or gvg:HMPREF0421_20841.

Histidine metabolism
- imidazole acetol-phosphate + L-Glutamate ⇌ L-histidinol-phosphate + 2-Oxoglutarate in the cytosol. 5-Amino-2-oxopentanoate:2-oxoglutarate aminotransferase (EC 2.6.1.9), encoded by gvh:HMPREF9231_0222.

Citrate cycle (TCA cycle)
- Q + Succinate ⇌ QH2 + Fumarate in the cytosol. Complex_II (EC 1.3.5.1), encoded by gvg:HMPREF0421_20564 or gvh:HMPREF9231_0611.
- L-Malate ⇌ H2O + Fumarate in the cytosol. Fumarate Hydratase (EC 4.2.1.2), encoded by ccv:CCV52592_0433.

Inositol phosphate metabolism
- Inositol 1-phosphate + H2O → L-Inositol + Phosphate in the cytosol. 1D-myo-Inositol 1-phosphate phosphohydrolase (EC 3.1.3.25), encoded by gvg:HMPREF0421_20796.
- Inositol 4-phosphate + H2O → Phosphate + L-Inositol in the cytosol. 1D-myo-Inositol 4-phosphate phosphohydrolase (EC 3.1.3.25), encoded by gvg:HMPREF0421_20796.

Aminoacyl-tRNA biosynthesis
- Glu-tRNA(Gln) + H2O + ATP + L-Glutamine ⇌ Gln-tRNA(Gln) + ADP + Phosphate + L-Glutamate + H+ in the cytosol. Glu-Trna(Gln):L-Glutamine Amido-Ligase(Adp-Forming) (EC 6.3.5.7), encoded by gvg:HMPREF0421_20063.
- Asn-tRNA(Asn) + ADP + Phosphate + L-Glutamate + 2 H+ ⇌ Asp-tRNA(Asn) + H2O + ATP + L-Glutamine in the cytosol. Asp-tRNA(Asn):L-glutamine amido-ligase (ADP-forming) (EC 6.3.5.6), encoded by gvg:HMPREF0421_20063.

Pentose and glucuronate interconversions
- UTP + Glucose-1-phosphate ⇌ UDP-glucose + PPi in the cytosol. GALU (EC 2.7.7.9), encoded by gvh:HMPREF9231_0746.
- 2-Dehydro-3-deoxy-D-xylonate ⇌ Pyruvate + Glycolaldehyde in the cytosol. 2-Dehydro-3-Deoxy-D-Pentonate Glycolaldehyde-Lyase (Pyruvate-Forming) (EC 4.1.2.28), encoded by gvh:HMPREF9231_0874 or est:DN752_12410.

Sulfur metabolism
- Alkanesulfonate + O2 + FMNH2 ⇌ H2O + FMN + Sulfite + RCHO in the cytosol. alkanesulfonate, reduced-FMN:oxygen oxidoreductase (EC 1.14.14.5), encoded by pam:PANA_1376.
- H2O + Homocysteine → NH3 + H+ + 2-Oxobutyrate + H2S in the cytosol. L-Homocysteine Hydrogen-Sulfide-Lyase (Deaminating; 2-Oxobutanoate-Forming) (EC 4.4.1.2), no gene assigned.

Phenylpropanoid biosynthesis
- beta-D-Glucosyl-2-coumarinate + H2O ⇌ 2-Coumarinate + beta-D-Glucose in the cytosol. Beta-D-Glucosyl-2-Coumarinate Glucohydrolase (EC 3.2.1.21), encoded by now:GBF35_11770.

base-degraded thiamine salvage
- NH3 + Toxopyrimidine → (4-amino-2-methylpyrimidin-5-yl)methanaminium + H2O + H+ in the cytosol. 4-amino-5-aminomethyl-2-methylpyrimidine aminohydrolase (EC 3.5.99.2), encoded by gvh:HMPREF9231_0569.

S-methyl-5'-thioadenosine degradation III
- H2O + H+ + 5-Methylthioadenosine ⇌ 5'-Deoxy-5'-methylthioinosine + NH3 in the cytosol. S-Methyl-5'-Thioadenosine Amidohydrolase (EC 3.5.4.31), encoded by nos:Nos7107_2202.

Glutathione metabolism
- R-S-Cysteinylglycine + H2O ⇌ R-S-Alanine + Glycine in the cytosol. Cytosol Aminopeptidase (EC 3.4.11.1, 3.4.11.2, 3.4.11.23), encoded by gvg:HMPREF0421_21190.
- Cys-Gly + H2O ⇌ Glycine + L-Cysteine in the cytosol. L-cysteinylglycine dipeptidase (EC 3.4.11.1, 3.4.11.2, 3.4.11.23), encoded by gvg:HMPREF0421_21190.

N-Glycan biosynthesis
- Dolichyl phosphate + H+ + GDP-mannose ⇌ Dolichyl phosphate D-mannose + GDP in the cytosol. GDPmannose:dolichyl-phosphate O-beta-D-mannosyltransferase (EC 2.4.1.83), encoded by clg:Calag_0379.

Retinol metabolism
- Retinol + NAD ⇌ Retinal + NADH + H+ in the cytosol. Retinol Dehydrogenase (EC 1.1.1.1, 1.1.1.105), encoded by gvg:HMPREF0421_20841.

Styrene degradation
- Acrylamide + H2O → Acrylate + NH3 in the cytosol. Acrylamidase (EC 3.5.1.4), encoded by lagg:B0E33_10030.

Tryptophan metabolism
- Indole-3-acetamide + H2O → Indoleacetate + NH3 in the cytosol. Indole Acetamide Hydrolase (EC 3.5.1.4), encoded by lagg:B0E33_10030.

Steroid hormone biosynthesis
- Estrone 3-sulfate + H2O → Estrone + Sulfate + H+ in the cytosol. Estrone 3-sulfate sulfohydrolase (EC 3.1.6.1, 3.1.6.2), encoded by vir:X953_15095.

Ascorbate and aldarate metabolism
- L-Ascorbate + Protein N-pros-phosphohistidine ⇌ L-Ascorbate 6-phosphate + Protein histidine in the cytosol. rxn07486 (EC 2.7.1.69), encoded by gvh:HMPREF9231_0676.

enterobacterial common antigen biosynthesis
- UDP-N-acetylglucosamine + Undecaprenylphosphate ⇌ Undecaprenyl diphospho N-acetyl-glucosamine + UMP in the cytosol. Udp-N-Acetyl-D-Glucosamine:Undecaprenyl-Phosphate N-Acetyl-D-Glucosamine Phosphotransferase (EC 2.7.8.33), encoded by gvg:HMPREF0421_20944.

archaetidylserine and archaetidylethanolamine biosynthesis
- 8 NAD(P)+ + (2S)-2,3-bis{[(3R,7R,11R)-3,7,11,15-tetramethylhexadecyl]oxy}propyl phosphate ⇌ 2,3-Bis-O-(geranylgeranyl)glycerol 1-phosphate + 8 NADH-P-OR-NOP + 8 H+ in the cytosol. rxn46348_c (EC 1.3.1.101), no gene assigned.
- 16 Oxidized-ferredoxins + (2S)-2,3-bis{[(3R,7R,11R)-3,7,11,15-tetramethylhexadecyl]oxy}propyl phosphate ⇌ 16 H+ + 2,3-Bis-O-(geranylgeranyl)glycerol 1-phosphate + 16 Reduced-ferredoxins in the cytosol. rxn45744_c, no gene assigned.

quercetin sulfate biosynthesis
- Quercetin 3,3',7-trissulfate + 3-phosphoadenylylsulfate → quercetin 3 3',4',7-tetrasulfate + Adenosine 3-5-bisphosphate + H+ in the cytosol. RXN-10132, no gene assigned.

Benzoate degradation
- Protocatechuate + H+ → Catechol + CO2 in the cytosol. 3,4-Dihydroxybenzoate Carboxy-Lyase (Catechol-Forming) (EC 4.1.1.63), no gene assigned.

4-aminophenol degradation
- p-Aminophenol + H2O + H+ ⇌ NH3 + Quinol in the cytosol. benzene-1,4-diol synthase (EC 3.5.4.-), no gene assigned.

L-methionine biosynthesis IV (archaea)
- 2 Reduced-ferredoxins + 3 H+ + H2S + L-Aspartate4-semialdehyde ⇌ 2 Oxidized-ferredoxins + H2O + Homocysteine in the cytosol. rxn41427_c (EC 2.8.1.m), no gene assigned.

superpathway of ergosterol biosynthesis I
- 2 Farnesyldiphosphate + NADH-P-OR-NOP ⇌ Supraene + 2 PPi + H+ + NAD(P)+ in the cytosol. squalene synthase (EC 2.5.1.21), no gene assigned.

nitrogen fixation II (flavodoxin)
- 4 Reduced-flavodoxins + 16 H2O + 16 ATP + N2 ⇌ 4 Oxidized-flavodoxins + 16 ADP + 16 Phosphate + 2 NH3 + 6 H+ + H2 in the cytosol. rxn46323_c (EC 1.19.6.1), no gene assigned.

pyoverdine I biosynthesis
- 2 N5-formyl-N5-hydroxy-L-ornithine + L-2,4-Diaminobutyrate + L-Glutamate + L-Lysine + L-Arginine + 2 L-Serine + L-Tyrosine + 2 L-Threonine ⇌ ferribactin + 12 H2O in the cytosol. RXN-11126, no gene assigned.
- 11 ATP + L-Glutamate + L-Lysine + L-Arginine + 2 L-Serine + L-Tyrosine + 2 L-Threonine + L-2,4-Diaminobutyrate + 2 N5-formyl-N5-hydroxy-L-ornithine ⇌ H2O + 11 PPi + 11 AMP + 22 H+ + ferribactin in the cytosol. rxn42091_c, no gene assigned.

vanillin biosynthesis I
- 4-Coumarate + H2O ⇌ p-Hydroxybenzaldehyde + Acetate in the cytosol. RXN-8871 (EC 3.5.1.-), no gene assigned.
- O2 + p-Hydroxybenzaldehyde + Red-NADPH-Hemoprotein-Reductases ⇌ H2O + H+ + Flavin + Protocatechualdehyde in the cytosol. rxn42233_c, no gene assigned.

formaldehyde assimilation I (serine pathway)
- 2 H2O + Acetyl-CoA → Glyoxalate + CoA + 5 H+ in the cytosol. RXN-2802, no gene assigned.

Taurine and hypotaurine metabolism
- Cysteamine + O2 ⇌ Hypotaurine + H+ in the cytosol. Cysteamine:oxygen oxidoreductase (EC 1.13.11.19), no gene assigned.

prunasin and amygdalin biosynthesis
- (Z)-Phenylacetaldehyde oxime → N-Benzylformamide in the cytosol. RXN-12065, no gene assigned.

luteolin biosynthesis
- Apigenin + O2 + Red-NADPH-Hemoprotein-Reductases ⇌ Luteolin + H2O + H+ + Flavin in the cytosol. rxn42054_c (EC 1.14.14.82), no gene assigned.

indole-3-acetate degradation
- O2 + 3 H+ + Anthranilate + NADH-P-OR-NOP ⇌ CO2 + NH3 + Catechol + NAD(P)+ in the cytosol. Anthranilate Hydroxylase (EC 1.14.12.1), no gene assigned.

assimilatory sulfate reduction II
- 3 H2O + H2S + 6 Oxidized-ferredoxins ⇌ 6 H+ + Sulfite + 6 Reduced-ferredoxins in the cytosol. SULFITE-REDUCTASE-FERREDOXIN-RXN (EC 1.8.7.1), no gene assigned.

hypotaurine degradation
- Pyruvate + Hypotaurine ⇌ 2-sulfinoacetaldehyde + L-Alanine in the cytosol. rxn42436_c (EC 2.6.1.77), no gene assigned.
- H2O + 2-sulfinoacetaldehyde ⇌ Acetaldehyde + Sulfite in the cytosol. rxn44232_c, no gene assigned.

poly(ribitol phosphate) wall teichoic acid biosynthesis I (B. subtilis)
- Undecaprenyl diphospho N-acetyl-glucosamine + UDP-N-acetyl-D-mannosamine ⇌ N-Acetyl-beta-D-mannosaminyl-1,4-N-acetyl-D- glucosaminyldiphosphoundecaprenol + UDP in the cytosol. Udp-N-Acetyl-D-Mannosamine:N-Acetyl-Beta-D-Glucosaminyldiphosphoundecaprenol Beta-1,4-N-Acetylmannosaminyltransferase (EC 2.4.1.187), no gene assigned.

Flavonoid biosynthesis
- NADPH + O2 + H+ + Luteolin → H2O + NADP + Quercetin in the cytosol. flavonoid,NADPH:oxygen oxidoreductase (3'-hydroxylating) (EC 1.14.13.21), no gene assigned.
- 2 H+ + 3 Malonyl-CoA + 4-Coumaroyl-CoA → Isosalipurpol + 4 CoA + 3 CO2 in the cytosol. Malonyl-CoA:4-Coumaroyl-CoA malonyltransferase(cyclizing) (EC 2.3.1.74), no gene assigned.

Biosynthesis of unsaturated fatty acids
- H2O + strcoa → ocdca + CoA + H+ in the cytosol. Stearoyl-Coa Hydrolase (EC 3.1.2.2), no gene assigned.

nitrate reduction I (denitrification)
- Nitrite [extracellular] + Nitrate [extracellular] ⇌ Nitrite [cytosol] + Nitrate [cytosol]. Trans-Rxn0-239.Cp, no gene assigned.

TCA cycle VII (acetate-producers)
- L-Malate + (4-hydroxyphenyl)oxidanyl → Oxaloacetate + H+ + Quinol in the cytosol. Fad-Dependent Malate Dehydrogenase (EC 1.1.5.4), no gene assigned.

xanthohumol biosynthesis
- 4-Coumaroyl-CoA + 3 Malonyl-CoA ⇌ Apigenin + 4 CoA + 3 CO2 in the cytosol. rxn01178, no gene assigned.

rosmarinic acid biosynthesis I
- H+ + p-hydroxyphenylpyruvate + NADH-P-OR-NOP ⇌ (R)-3-(4-Hydroxyphenyl)lactate + NAD(P)+ in the cytosol. (R)-Aromatic Lactate Dehydrogenase (EC 1.1.1.222, 1.1.1.237), no gene assigned.

Stilbenoid, diarylheptanoid and gingerol biosynthesis
- 3 H+ + 3 Malonyl-CoA + 4-Coumaroyl-CoA → Resveratrol + 4 CoA + 4 CO2 in the cytosol. Malonyl-CoA:4-coumaroyl-CoA malonyltransferase (cyclizing) (EC 2.3.1.95), no gene assigned.

fructoselysine and psicoselysine degradation
- ATP + fructoselysine ⇌ Fructoselysine 6-phosphate + ADP + H+ in the cytosol. rxn11510 (EC 2.7.1.-, 2.7.1.218), no gene assigned.
- H2O + Fructoselysine 6-phosphate ⇌ L-Lysine + beta-D-Glucose 6-phosphate in the cytosol. R08125 (EC 3.5.-.-), no gene assigned.

resveratrol degradation
- O2 + Resveratrol → p-Hydroxybenzaldehyde + Protocatechualdehyde in the cytosol. RXN-11899 (EC 1.13.11.-), no gene assigned.

hydrogen production I
- NAD + 2 H2 + 2 Oxidized-ferredoxins ⇌ NADH + 3 H+ + 2 Reduced-ferredoxins in the cytosol. bifurcating [FeFe] hydrogenase (EC 1.12.1.4), no gene assigned.

iron reduction and absorption
- 2 Fe2+ [extracellular] ⇌ 2 Fe2+ [cytosol]. RXN-9458.ce, no gene assigned.